SRR9220488.asm1 (Gibbons-Lab/2021_microbiome_course_data): Glycerolipid metabolism
Organism: an organism or community that the file does not name
4 reactions and 14 genes.
The model file names no subsystems; reactions are grouped by the subsystem or pathway that their identifiers have in BiGG, VMH, KEGG or MetaCyc, so a group may be only a fragment of its pathway.

1. Alcohol dehydrogenase  glycerol  NADP (ALCD19y), EC 1.1.1.2, 1.1.1.21, 1.1.1.372, 1.1.1.72
   D-Glyceraldehyde + H+ + NADPH ⇌ Glycerol + NADP+  (cytosol)
   Genes: k141_241_42 or k141_378_248 or k141_554_128 or k141_573_32 or k141_615_36 or k141_633_4
   Rhea 23592, 23593; KEGG R01041; MetaNetX MNXR95711

2. Glycerol dehydratase (GLYCDH), EC 4.2.1.30
   Glycerol → 3-Hydroxypropanal + H2O  (cytosol)
   Genes: k141_83_90 and k141_83_91 and k141_83_92
   Rhea 19765, 19766; KEGG R01047; MetaNetX MNXR100324

3. Dihydroxyacetone kinase (DHAK), EC 2.7.1.29
   ATP + Dihydroxyacetone → ADP + Dihydroxyacetone phosphate + H+  (cytosol)
   Genes: k141_409_117 or k141_615_73
   Rhea 15773, 15774; KEGG R01011; MetaNetX MNXR97361

4. D-Glyceraldehyde dehydrogenase (GLYALDDr), EC 1.2.1.3
   D-Glyceraldehyde + H2O + NAD+ → (R)-Glycerate + 2 H+ + NADH  (cytosol)
   Genes: k141_633_5 or k141_644_18 or k141_699_25
   Rhea 30783, 30784; KEGG R01752; MetaNetX MNXR100310

Genes: k141_241_42, k141_378_248, k141_554_128, k141_573_32, k141_615_36, k141_633_4, k141_409_117, k141_615_73, k141_633_5, k141_644_18, k141_699_25, k141_83_90, k141_83_91, k141_83_92